Peptidoglycan biosynthesis in Chlamydia psittaci NJ1
Subsystem of Path2Models BMID000000142543, a genome-scale metabolic model of Chlamydia psittaci NJ1. It holds 11 reactions and 7 genes.
The model assigns no subsystems; reactions are grouped by the KEGG pathway of their KEGG reaction, so a group may be only a fragment of its pathway. Arrows are two-way because the pipeline did not curate directions.

1. UDP-N-acetylmuramoyl-L-alanyl-D-glutamyl-meso-2,6-diaminoheptanedioate:D-alanyl-D-alanine ligase(ADP-forming) (MNXR5251_i), EC 6.3.2.10, 6.3.2.15
   H(+) + UDP-N-acetylmuramoyl-L-alanyl-D-glutamyl-6-carboxy-L-lysyl-D-alanyl-D-alanine + ADP + phosphate <-> UDP-N-acetylmuramoyl-L-alanyl-D-gamma-glutamyl-meso-2,6-diaminoheptanedioate(4-) + ATP + D-alanyl-D-alanine  (intracellular)
   Genes: B712_0925

2. UDP-N-acetylmuramoyl-L-alanyl-D-glutamyl-L-lysine:alanyl-D-alanine ligase (ADP-forming) (MNXR56012_i), EC 6.3.2.10
   H(+) + ADP + UDP-N-acetyl-alpha-D-muramoyl-L-alanyl-gamma-D-glutamyl-L-lysyl-D-alanyl-D-alanine + phosphate <-> ATP + D-alanyl-D-alanine + UDP-N-acetylmuramoyl-L-alanyl-D-gamma-glutamyl-L-lysine(3-)  (intracellular)
   Genes: B712_0925

3. UDP-N-acetylmuramoyl-L-alanyl-D-glutamate:(L)-meso-2,6-diaminoheptanedioate gamma-ligase (ADP-forming) (MNXR5186_i), EC 6.3.2.13
   H(+) + UDP-N-acetylmuramoyl-L-alanyl-D-gamma-glutamyl-meso-2,6-diaminoheptanedioate(4-) + ADP + phosphate <-> ATP + meso-2,6-diaminopimelic acid dizwitterion + UDP-N-acetylmuramoyl-L-alanyl-D-glutamate(4-)  (intracellular)
   Genes: B712_0407

4. UDP-N-acetylmuramoyl-L-alanine:D-glutamate ligase(ADP-forming) (MNXR5205_i), EC 6.3.2.9
   H(+) + ADP + phosphate + UDP-N-acetylmuramoyl-L-alanyl-D-glutamate(4-) <-> UDP-N-acetylmuramoyl-L-alaninate(3-) + ATP + D-glutamate  (intracellular)
   Genes: B712_0923

5. UDP-N-acetyl-D-glucosamine:N-acetyl-alpha-D-muramyl(oyl-L-Ala-gamma-D-Glu-L-Lys-D-Ala-D-Ala)-diphosphoundecaprenol 4-beta-N-acetylglucosaminlytransferase (MNXR55984_i), EC 2.4.1.227
   H(+) + undecaprenyldiphosphonato-N-acetyl-(N-acetylglucosaminyl)muramoyl-L-alanyl-gamma-D-glutamyl-L-lysyl-D-alanyl-D-alanine + UDP <-> undecaprenyldiphosphonato-N-acetylmuramoyl-L-alanyl-D-gamma-glutamyl-L-lysyl-D-alanyl-D-alanine + UDP-N-acetyl-alpha-D-glucosamine(2-)  (intracellular)
   Genes: B712_0920

6. UDPMurAc(oyl-L-Ala-D-gamma-Glu-L-Lys-D-Ala-D-Ala):undecaprenyl-phosphate phospho-N-acetylmuramoyl-pentapeptide-transferase (MNXR59903_i), EC 2.7.8.13
   undecaprenyldiphosphonato-N-acetylmuramoyl-L-alanyl-D-gamma-glutamyl-L-lysyl-D-alanyl-D-alanine + UMP(2-) <-> UDP-N-acetyl-alpha-D-muramoyl-L-alanyl-gamma-D-glutamyl-L-lysyl-D-alanyl-D-alanine + ditrans,octacis-undecaprenyl phosphate  (intracellular)
   Genes: B712_0924

7. UDP-N-acetylmuramoyl-L-alanyl-gamma-D-glutamyl-meso-2,6-diaminopimeloyl-D-alanyl-D-alanine:undecaprenyl-phosphate phospho-N-acetylmuramoyl-pentapeptide-transferase (MNXR36199_i), EC 2.7.8.13
   UDP-N-acetylmuramoyl-L-alanyl-D-glutamyl-6-carboxy-L-lysyl-D-alanyl-D-alanine + ditrans,octacis-undecaprenyl phosphate <-> N-acetylmuramoyl-L-alanyl-D-glutamyl-meso-2,6-diaminopimelyl-D-alanyl-D-alanine-diphosphoundecaprenol + UMP(2-)  (intracellular)
   Genes: B712_0924

8. UDP-N-acetyl-D-glucosamine:undecaprenyl-diphospho-N-acetylmuramoyl-L-alanyl-gamma-D-glutamyl-meso-2,6-diaminopimeloyl-D-alanyl-D-alanine 4-beta-N-acetylglucosaminlytransferase (MNXR55985_i), EC 2.4.1.227
   H(+) + N-acetylmuramoyl-L-alanyl-D-glutamyl-meso-2,6-diaminopimelyl-D-alanyl-D-alanine-diphosphoundecaprenyl-N-acetylglucosamine + UDP <-> N-acetylmuramoyl-L-alanyl-D-glutamyl-meso-2,6-diaminopimelyl-D-alanyl-D-alanine-diphosphoundecaprenol + UDP-N-acetyl-alpha-D-glucosamine(2-)  (intracellular)
   Genes: B712_0920

9. Phosphoenolpyruvate:UDP-N-acetyl-D-glucosamine 1-carboxyvinyl-transferase (MNXR55980_i), EC 2.5.1.7
   UDP-N-acetyl-alpha-D-glucosamine(2-) + phosphoenolpyruvate <-> UDP-N-acetyl-3-O-(1-carboxylatovinyl)-alpha-D-glucosamine + phosphate  (intracellular)
   Genes: B712_0194

10. UDP-N-acetylmuramate:NADP+ oxidoreductase (MNXR56251_i), EC 1.1.1.158
   H(+) + NADH(2-) + UDP-N-acetyl-3-O-(1-carboxylatovinyl)-alpha-D-glucosamine <-> UDP-N-acetyl-alpha-D-muramate + NAD(+)  (intracellular)
   Genes: B712_0829

11. UDP-N-acetylmuramate:NADP+ oxidoreductase (MNXR55988_i), EC 1.1.1.158
   H(+) + UDP-N-acetyl-3-O-(1-carboxylatovinyl)-alpha-D-glucosamine + NADPH <-> NADP(+) + UDP-N-acetyl-alpha-D-muramate  (intracellular)
   Genes: B712_0829

Genes: B712_0925, B712_0407, B712_0194, B712_0829, B712_0920, B712_0924, B712_0923